De Novo Triacylglycerol Biosynthesis TG(22:2(13Z,16Z)/22:0/20:5(5Z,8Z,11Z,14Z,17Z)) (SMP0025026, PW025901)

Organism: Homo sapiens
Category: Metabolic

Reactions:
1. NADH + Dihydroxyacetone phosphate + Hydrogen Ion => NAD + Glycerol 3-phosphate; catalysed by Glycerol-3-phosphate dehydrogenase [NAD(+)], cytoplasmic (GPD1)
2. Docosadienoyl-CoA + Glycerol 3-phosphate => Coenzyme A + LPA(22:2(13Z,16Z)/0:0); catalysed by Glycerol-3-phosphate acyltransferase 1, mitochondrial (GPAM)
3. LPA(22:2(13Z,16Z)/0:0) + Docosanoyl-CoA => Coenzyme A + PA(22:2(13Z,16Z)/22:0); catalysed by 1-acyl-sn-glycerol-3-phosphate acyltransferase alpha (AGPAT1)
4. Water + PA(22:2(13Z,16Z)/22:0) => DG(22:2(13Z,16Z)/22:0/0:0) + Phosphate; catalysed by Phosphatidate phosphatase LPIN1 (LPIN1)
5. Eicosapentaenoyl-CoA + DG(22:2(13Z,16Z)/22:0/0:0) => Coenzyme A + TG(22:2(13Z,16Z)/22:0/20:5(5Z,8Z,11Z,14Z,17Z)); catalysed by Diacylglycerol O-acyltransferase 1 (DGAT1)

Linked pathways:
Glycolysis via Dihydroxyacetone phosphate

Proteins:
Glycerol-3-phosphate acyltransferase 1, mitochondrial (GPAM, Q9HCL2); Glycerol-3-phosphate dehydrogenase [NAD(+)], cytoplasmic (GPD1, P21695); 1-acyl-sn-glycerol-3-phosphate acyltransferase alpha (AGPAT1, Q99943); Diacylglycerol O-acyltransferase 1 (DGAT1, O75907); Phosphatidate phosphatase LPIN1 (LPIN1, Q14693)

Metabolites:
Coenzyme A; DG(22:2(13Z,16Z)/22:0/0:0); Dihydroxyacetone phosphate; Docosadienoyl-CoA; Docosanoyl-CoA; Eicosapentaenoyl-CoA; Glycerol 3-phosphate; Hydrogen Ion; LPA(22:2(13Z,16Z)/0:0); NAD; NADH; PA(22:2(13Z,16Z)/22:0); Phosphate; TG(22:2(13Z,16Z)/22:0/20:5(5Z,8Z,11Z,14Z,17Z)); Water

Summary:
A triglyceride (TG, triacylglycerol, TAG, or triacylglyceride) is an ester derived from glycerol and three fatty acids. Triglycerides are the main constituents of body fat in humans and other animals, as well as vegetable fat. They are also present in the blood to enable the bidirectional transference of adipose fat and blood glucose from the liver, and are a major component of human skin oils. (Wikipedia) De novo biosynthesis of triglycerides is also known as the phosphatidic acid pathway, and it is mainly associated with the liver and adipose tissue. All membrane-localized enzymes are coloured dark green in the image. First, dihydroxyacetone phosphate (or glycerone phosphate) from glycolysis is used by the cytosolic enzyme glycerol-3-phosphate dehydrogenase [NAD(+)] to synthesize sn-glycerol 3-phosphate. Second, the mitochondrial outer membrane enzyme glycerol-3-phosphate acyltransferase esterifies an acyl-group to the sn-1 position of sn-glycerol 3-phosphate to form 1-acyl-sn-glycerol 3-phosphate (lysophosphatidic acid or LPA). The next three steps are localized to the endoplasmic reticulum membrane. The enzyme 1-acyl-sn-glycerol-3-phosphate acyltransferase converts LPA into phosphatidic acid (1,2-diacyl-sn-glycerol 3-phosphate) by esterifying an acyl-group to the sn-2 position of the glycerol backbone. Next, magnesium-dependent phosphatidate phosphatase catalyzes the conversion of phosphatidic acid into diacylglycerol. Last, the enzyme diacylglycerol O-acyltransferase synthesizes triacylglycerol from diacylglycerol and a fatty acyl-CoA.

References:
PMID 18238778, PMID 21873652, PMID 16214399, PMID 8944226, PMID 24549054, PMID 7772607, PMID 14702039, PMID 17974005